Transport in Gardnerella vaginalis
Subsystem of 2702.154 (emmamglass/Gardnerella_Pangenome), a genome-scale metabolic model of Gardnerella vaginalis. It holds 44 reactions.
The model file names no subsystems; reactions are grouped by the subsystem or pathway that their identifiers have in BiGG, VMH, KEGG or MetaCyc, so a group may be only a fragment of its pathway.

1. electrogenic potassium:proton antiport (rxn41398_c)
   2 H+ [extracellular] + K+ [extracellular] ⇌ K+ [cytosol] + 2 H+ [cytosol]

2. ADP:ATP exchange (rxn45866_c)
   Phosphate [extracellular] ⇌ ATP [cytosol] + ADP [cytosol] + Phosphate [cytosol]

3. Transport of 4-methyl-2-oxopentanoate, mitochondrial (rxn13113_c)
   4MOP [extracellular] ⇌ 4MOP [cytosol]

4. NADH dehydrogenase (ubiquinone-8 & 3.5 protons) (rxn13928_c)
   10 Ubiquinone-8 [extracellular] + 10 NADH [cytosol] + 45 H+ [extracellular] ⇌ 10 Ubiquinol-8 [cytosol] + 10 NAD [cytosol] + 35 H+ [cytosol]

5. 3Mop Reversible Trasport (rxn11317_c)
   3MOP [extracellular] ⇌ 3MOP [cytosol]

6. Co(III) Reductase: S. oneidensis (rxn13679_c)
   methymenaquinol 7 [extracellular] + 2 Co3+ [extracellular] ⇌ methylmenaquinone 7 [cytosol] + 2 H+ [cytosol] + 2 Co2+ [cytosol]

7. cobalt (Co+2) transport via diffusion (extracellular to periplasm) (rxn08241_c)
   Co2+ [extracellular] ⇌ Co2+ [cytosol]

8. Manganese oxide reductase (rxn13724_c)
   2 H+ [extracellular] + methymenaquinol 7 [extracellular] + Manganese(IV) oxide [extracellular] ⇌ 2 H2O [cytosol] + Mn2+ [cytosol] + methylmenaquinone 7 [cytosol]

9. manganese transport in via permease (no H+) (rxn08947_c)
   Mn2+ [extracellular] ⇌ Mn2+ [cytosol]

10. Tetrathionate Reductase (rxn13752_c)
   Tetrathionate [extracellular] + methymenaquinol 7 [extracellular] ⇌ 2 H2S2O3 [cytosol] + methylmenaquinone 7 [cytosol]

11. Fe (III) Reductase (methylmenaquinone 7: 2H per 2 e-) (rxn13703_c)
   2 fe3 [extracellular] + methymenaquinol 7 [extracellular] ⇌ 2 H+ [cytosol] + 2 Fe2+ [cytosol] + methylmenaquinone 7 [cytosol]

12. Sulfite Reductase (methylmenaquinone) (rxn13746_c)
   Sulfite [extracellular] + 3 methymenaquinol 7 [extracellular] ⇌ 3 H2O [cytosol] + H2S [cytosol] + 3 methylmenaquinone 7 [cytosol]

13. Thiamine Diphosphate Transport (Plastidial Membrane) (rxn32561_c)
   TPP [extracellular] ⇌ TPP [cytosol]

14. Light_rxn_2 (rxn31585_c)
   3 ADP [cytosol] + 3 Phosphate [extracellular] + 14 H+ [extracellular] ⇌ 3 H2O [cytosol] + 3 ATP [cytosol] + 11 H+ [cytosol]

15. sodium proton antiporter (H:NA is 1.5) (rxn10179_c)
   2 Na+ [extracellular] + 3 H+ [extracellular] ⇌ 3 H+ [cytosol] + 2 Na+ [cytosol]

16. Squalene-2,3-epoxide endoplamic reticular transport (rxn09640_c)
   Squalene 2,3-oxide [extracellular] ⇌ Squalene 2,3-oxide [cytosol]

17. magnesium (Mg+2) transport in/out via proton antiport (periplasm) (rxn08921_c)
   Mg [extracellular] + 2 H+ [extracellular] ⇌ 2 H+ [cytosol] + Mg [cytosol]

18. - (rxn32949_c)
   Ubiquinone-8 [extracellular] ⇌ Ubiquinone-8 [cytosol]

19. Transport of dethiobiotin, mitochondrial (rxn13121_c)
   Dethiobiotin [extracellular] ⇌ Dethiobiotin [cytosol]

20. Cotransport of L-histidine and H+ (rxn44825_c)
   2 H+ [extracellular] + 2 L-Histidine [extracellular] ⇌ 2 H+ [cytosol] + 2 L-Histidine [cytosol]

21. rxn11327 (rxn11327_c)
   Histidine [extracellular] + H+ [extracellular] ⇌ H+ [cytosol] + L-Histidine [cytosol]

22. calcium (Ca+2) transport out via proton antiport (periplasm) (rxn08185_c), EC 2.A.19.-.-
   Ca2+ [extracellular] + H+ [extracellular] ⇌ Ca2+ [cytosol] + H+ [cytosol]

23. Intracellular_FADH2_transport (rxn31570_c)
   FADH2 [extracellular] ⇌ FADH2 [cytosol]

24. D-Glucose Transport Via Pep:Pyr Pts (rxn05226_c)
   D-Glucose [extracellular] + Phosphoenolpyruvate [cytosol] → Pyruvate [cytosol] + D-glucose-6-phosphate [cytosol]

25. Nitrogen exchange, diffusion (rxn10577_c)
   N2 [extracellular] ⇌ N2 [cytosol]

26. Na+/Proline-L Symporter (rxn05221_c)
   L-Proline [extracellular] + Na+ [extracellular] ⇌ L-Proline [cytosol] + Na+ [cytosol]

27. Cotransport of L-methionine and H+ (rxn47471_c)
   2 L-Methionine [extracellular] + 2 H+ [extracellular] ⇌ 2 L-Methionine [cytosol] + 2 H+ [cytosol]

28. sodium independent glutamine/arginine exchange (rxn27379_c)
   L-Arginine [extracellular] + L-Glutamine [extracellular] ⇌ L-Arginine [cytosol] + L-Glutamine [cytosol]

29. Cotransport of L-cysteine and H+ (rxn47074_c)
   2 H+ [extracellular] + 2 L-Cysteine [extracellular] ⇌ 2 H+ [cytosol] + 2 L-Cysteine [cytosol]

30. aspartate-glutamate peroxisomal shuttle (rxn09865_c)
   L-Glutamate [extracellular] + L-Aspartate [extracellular] ⇌ L-Glutamate [cytosol] + L-Aspartate [cytosol]

31. Trans-Rxnbwi-115362.Ce.Maizeexp.Val_Val (rxn05245_c)
   L-Valine [extracellular] ⇌ L-Valine [cytosol]

32. Chloride/Proton Antiport (rxn08233_c)
   2 Cl- [extracellular] + H+ [extracellular] ⇌ H+ [cytosol] + 2 Cl- [cytosol]

33. Trans-Rxnbwi-115637.Ce.Maizeexp.Thr_Thr (rxn05300_c)
   H+ [extracellular] + L-Threonine [extracellular] ⇌ H+ [cytosol] + L-Threonine [cytosol]

34. Cotransport of L-alanine and H+ (rxn47859_c)
   2 L-Alanine [extracellular] + 2 H+ [extracellular] ⇌ 2 L-Alanine [cytosol] + 2 H+ [cytosol]

35. Trans-Rxnbwi-115637.Ce.Maizeexp.Tyr_Tyr (rxn05301_c), EC 2.A.3.1.-
   L-Tyrosine [extracellular] + H+ [extracellular] ⇌ H+ [cytosol] + L-Tyrosine [cytosol]

36. Cotransport of L-serine and H+ (rxn42988_c)
   2 L-Serine [extracellular] + 2 H+ [extracellular] ⇌ 2 L-Serine [cytosol] + 2 H+ [cytosol]

37. Cotransport of L-phenylalanine and H+ (rxn40745_c)
   2 L-Phenylalanine [extracellular] + 2 H+ [extracellular] ⇌ 2 L-Phenylalanine [cytosol] + 2 H+ [cytosol]

38. tryptophan uptake (rxn05222_c)
   L-Tryptophan [extracellular] ⇌ L-Tryptophan [cytosol]

39. Cotransport of L-glycine and H+ (rxn42058_c)
   2 Glycine [extracellular] + 2 H+ [extracellular] ⇌ 2 Glycine [cytosol] + 2 H+ [cytosol]

40. Trans-Rxnbwi-115362.Ce.Maizeexp.Asn_Asn (rxn05220_c)
   L-Asparagine [extracellular] ⇌ L-Asparagine [cytosol]

41. L-Lysine Transport Out Via Proton Antiport Reversible (rxn05305_c)
   L-Lysine [extracellular] + H+ [extracellular] ⇌ L-Lysine [cytosol] + H+ [cytosol]

42. L-Isoleucine Transport In Via Sodium Symport (rxn05241_c)
   L-Isoleucine [extracellular] + Na+ [extracellular] ⇌ L-Isoleucine [cytosol] + Na+ [cytosol]

43. Cotransport of L-leucine and H+ (rxn46214_c)
   2 H+ [extracellular] + 2 L-Leucine [extracellular] ⇌ 2 H+ [cytosol] + 2 L-Leucine [cytosol]

44. sulfite transport via diffusion (extracellular to periplasm) (rxn09260_c)
   Sulfite [extracellular] ⇌ Sulfite [cytosol]